The Consensus Genome-Scale Metabolic Model of Yeast (hongzhonglu/digital_cell_course): Sphingoglycolipid metabolism
Organism: Saccharomyces cerevisiae S288C
90 reactions and 4 genes.

reaction | equation | compartment | EC | gene rule | PMID
r_0747: MIPC synthase | GDP-alpha-D-mannose + inositol-P-ceramide A (C24) => GDP + H+ + mannosylinositol phosphorylceramide A (C24) | Golgi | 2.-.-.-, 2.4.-.- | (CSG2 and CSH1) or (CSG2 and SUR1) | 12954640, 18296751
r_3348: inositolphosphotransferase (PI (1-16:0, 2-16:1) MIPC-A (C24)) | mannosylinositol phosphorylceramide A (C24) [Golgi] + 1-phosphatidyl-1D-myo-inositol (1-16:0, 2-16:1) [Golgi membrane] => inositol phosphomannosylinositol phosphoceramide A (C24) [Golgi] + diglyceride (1-16:0, 2-16:1) [Golgi membrane] | several | 2.-.-.- | IPT1 | 18296751, 9368028
r_3349: inositolphosphotransferase (PI (1-16:1, 2-16:1) MIPC-A (C24)) | mannosylinositol phosphorylceramide A (C24) [Golgi] + 1-phosphatidyl-1D-myo-inositol (1-16:1, 2-16:1) [Golgi membrane] => inositol phosphomannosylinositol phosphoceramide A (C24) [Golgi] + diglyceride (1-16:1, 2-16:1) [Golgi membrane] | several | 2.-.-.- | IPT1 | 18296751, 9368028
r_3350: inositolphosphotransferase (PI (1-18:0, 2-16:1) MIPC-A (C24)) | mannosylinositol phosphorylceramide A (C24) [Golgi] + 1-phosphatidyl-1D-myo-inositol (1-18:0, 2-16:1) [Golgi membrane] => inositol phosphomannosylinositol phosphoceramide A (C24) [Golgi] + diglyceride (1-18:0, 2-16:1) [Golgi membrane] | several | 2.-.-.- | IPT1 | 18296751, 9368028
r_3351: inositolphosphotransferase (PI (1-18:1, 2-16:1) MIPC-A (C24)) | mannosylinositol phosphorylceramide A (C24) [Golgi] + 1-phosphatidyl-1D-myo-inositol (1-18:1, 2-16:1) [Golgi membrane] => inositol phosphomannosylinositol phosphoceramide A (C24) [Golgi] + diglyceride (1-18:1, 2-16:1) [Golgi membrane] | several | 2.-.-.- | IPT1 | 18296751, 9368028
r_3352: inositolphosphotransferase (PI (1-16:0, 2-18:1) MIPC-A (C24)) | mannosylinositol phosphorylceramide A (C24) [Golgi] + 1-phosphatidyl-1D-myo-inositol (1-16:0, 2-18:1) [Golgi membrane] => inositol phosphomannosylinositol phosphoceramide A (C24) [Golgi] + diglyceride (1-16:0, 2-18:1) [Golgi membrane] | several | 2.-.-.- | IPT1 | 18296751, 9368028
r_3353: inositolphosphotransferase (PI (1-16:1, 2-18:1) MIPC-A (C24)) | mannosylinositol phosphorylceramide A (C24) [Golgi] + 1-phosphatidyl-1D-myo-inositol (1-16:1, 2-18:1) [Golgi membrane] => inositol phosphomannosylinositol phosphoceramide A (C24) [Golgi] + diglyceride (1-16:1, 2-18:1) [Golgi membrane] | several | 2.-.-.- | IPT1 | 18296751, 9368028
r_3354: inositolphosphotransferase (PI (1-18:0, 2-18:1) MIPC-A (C24)) | mannosylinositol phosphorylceramide A (C24) [Golgi] + 1-phosphatidyl-1D-myo-inositol (1-18:0, 2-18:1) [Golgi membrane] => inositol phosphomannosylinositol phosphoceramide A (C24) [Golgi] + diglyceride (1-18:0, 2-18:1) [Golgi membrane] | several | 2.-.-.- | IPT1 | 18296751, 9368028
r_3355: inositolphosphotransferase (PI (1-18:1, 2-18:1) MIPC-A (C24)) | mannosylinositol phosphorylceramide A (C24) [Golgi] + 1-phosphatidyl-1D-myo-inositol (1-18:1, 2-18:1) [Golgi membrane] => inositol phosphomannosylinositol phosphoceramide A (C24) [Golgi] + diglyceride (1-18:1, 2-18:1) [Golgi membrane] | several | 2.-.-.- | IPT1 | 18296751, 9368028
r_0748: MIPC synthase | GDP-alpha-D-mannose + inositol-P-ceramide A (C26) => GDP + H+ + mannosylinositol phosphorylceramide A (C26) | Golgi | 2.-.-.-, 2.4.-.- | (CSG2 and CSH1) or (CSG2 and SUR1) | 12954640, 18296751
r_3356: inositolphosphotransferase (PI (1-16:0, 2-16:1) MIPC-A (C26)) | mannosylinositol phosphorylceramide A (C26) [Golgi] + 1-phosphatidyl-1D-myo-inositol (1-16:0, 2-16:1) [Golgi membrane] => inositol phosphomannosylinositol phosphoceramide A (C26) [Golgi] + diglyceride (1-16:0, 2-16:1) [Golgi membrane] | several | 2.-.-.- | IPT1 | 18296751, 9368028
r_3357: inositolphosphotransferase (PI (1-16:1, 2-16:1) MIPC-A (C26)) | mannosylinositol phosphorylceramide A (C26) [Golgi] + 1-phosphatidyl-1D-myo-inositol (1-16:1, 2-16:1) [Golgi membrane] => inositol phosphomannosylinositol phosphoceramide A (C26) [Golgi] + diglyceride (1-16:1, 2-16:1) [Golgi membrane] | several | 2.-.-.- | IPT1 | 18296751, 9368028
r_3358: inositolphosphotransferase (PI (1-18:0, 2-16:1) MIPC-A (C26)) | mannosylinositol phosphorylceramide A (C26) [Golgi] + 1-phosphatidyl-1D-myo-inositol (1-18:0, 2-16:1) [Golgi membrane] => inositol phosphomannosylinositol phosphoceramide A (C26) [Golgi] + diglyceride (1-18:0, 2-16:1) [Golgi membrane] | several | 2.-.-.- | IPT1 | 18296751, 9368028
r_3359: inositolphosphotransferase (PI (1-18:1, 2-16:1) MIPC-A (C26)) | mannosylinositol phosphorylceramide A (C26) [Golgi] + 1-phosphatidyl-1D-myo-inositol (1-18:1, 2-16:1) [Golgi membrane] => inositol phosphomannosylinositol phosphoceramide A (C26) [Golgi] + diglyceride (1-18:1, 2-16:1) [Golgi membrane] | several | 2.-.-.- | IPT1 | 18296751, 9368028
r_3360: inositolphosphotransferase (PI (1-16:0, 2-18:1) MIPC-A (C26)) | mannosylinositol phosphorylceramide A (C26) [Golgi] + 1-phosphatidyl-1D-myo-inositol (1-16:0, 2-18:1) [Golgi membrane] => inositol phosphomannosylinositol phosphoceramide A (C26) [Golgi] + diglyceride (1-16:0, 2-18:1) [Golgi membrane] | several | 2.-.-.- | IPT1 | 18296751, 9368028
r_3361: inositolphosphotransferase (PI (1-16:1, 2-18:1) MIPC-A (C26)) | mannosylinositol phosphorylceramide A (C26) [Golgi] + 1-phosphatidyl-1D-myo-inositol (1-16:1, 2-18:1) [Golgi membrane] => inositol phosphomannosylinositol phosphoceramide A (C26) [Golgi] + diglyceride (1-16:1, 2-18:1) [Golgi membrane] | several | 2.-.-.- | IPT1 | 18296751, 9368028
r_3362: inositolphosphotransferase (PI (1-18:0, 2-18:1) MIPC-A (C26)) | mannosylinositol phosphorylceramide A (C26) [Golgi] + 1-phosphatidyl-1D-myo-inositol (1-18:0, 2-18:1) [Golgi membrane] => inositol phosphomannosylinositol phosphoceramide A (C26) [Golgi] + diglyceride (1-18:0, 2-18:1) [Golgi membrane] | several | 2.-.-.- | IPT1 | 18296751, 9368028
r_3363: inositolphosphotransferase (PI (1-18:1, 2-18:1) MIPC-A (C26)) | mannosylinositol phosphorylceramide A (C26) [Golgi] + 1-phosphatidyl-1D-myo-inositol (1-18:1, 2-18:1) [Golgi membrane] => inositol phosphomannosylinositol phosphoceramide A (C26) [Golgi] + diglyceride (1-18:1, 2-18:1) [Golgi membrane] | several | 2.-.-.- | IPT1 | 18296751, 9368028
r_0749: MIPC synthase | GDP-alpha-D-mannose + inositol-P-ceramide B' (C24) => GDP + H+ + mannosylinositol phosphorylceramide B' (C24) | Golgi | 2.-.-.-, 2.4.-.- | (CSG2 and CSH1) or (CSG2 and SUR1) | 12954640, 18296751
r_3364: inositolphosphotransferase (PI (1-16:0, 2-16:1) MIPC-B' (C24)) | mannosylinositol phosphorylceramide B' (C24) [Golgi] + 1-phosphatidyl-1D-myo-inositol (1-16:0, 2-16:1) [Golgi membrane] => inositol phosphomannosylinositol phosphoceramide B' (C24) [Golgi] + diglyceride (1-16:0, 2-16:1) [Golgi membrane] | several | 2.-.-.- | IPT1 | 18296751, 9368028
r_3365: inositolphosphotransferase (PI (1-16:1, 2-16:1) MIPC-B' (C24)) | mannosylinositol phosphorylceramide B' (C24) [Golgi] + 1-phosphatidyl-1D-myo-inositol (1-16:1, 2-16:1) [Golgi membrane] => inositol phosphomannosylinositol phosphoceramide B' (C24) [Golgi] + diglyceride (1-16:1, 2-16:1) [Golgi membrane] | several | 2.-.-.- | IPT1 | 18296751, 9368028
r_3366: inositolphosphotransferase (PI (1-18:0, 2-16:1) MIPC-B' (C24)) | mannosylinositol phosphorylceramide B' (C24) [Golgi] + 1-phosphatidyl-1D-myo-inositol (1-18:0, 2-16:1) [Golgi membrane] => inositol phosphomannosylinositol phosphoceramide B' (C24) [Golgi] + diglyceride (1-18:0, 2-16:1) [Golgi membrane] | several | 2.-.-.- | IPT1 | 18296751, 9368028
r_3367: inositolphosphotransferase (PI (1-18:1, 2-16:1) MIPC-B' (C24)) | mannosylinositol phosphorylceramide B' (C24) [Golgi] + 1-phosphatidyl-1D-myo-inositol (1-18:1, 2-16:1) [Golgi membrane] => inositol phosphomannosylinositol phosphoceramide B' (C24) [Golgi] + diglyceride (1-18:1, 2-16:1) [Golgi membrane] | several | 2.-.-.- | IPT1 | 18296751, 9368028
r_3368: inositolphosphotransferase (PI (1-16:0, 2-18:1) MIPC-B' (C24)) | mannosylinositol phosphorylceramide B' (C24) [Golgi] + 1-phosphatidyl-1D-myo-inositol (1-16:0, 2-18:1) [Golgi membrane] => inositol phosphomannosylinositol phosphoceramide B' (C24) [Golgi] + diglyceride (1-16:0, 2-18:1) [Golgi membrane] | several | 2.-.-.- | IPT1 | 18296751, 9368028
r_3369: inositolphosphotransferase (PI (1-16:1, 2-18:1) MIPC-B' (C24)) | mannosylinositol phosphorylceramide B' (C24) [Golgi] + 1-phosphatidyl-1D-myo-inositol (1-16:1, 2-18:1) [Golgi membrane] => inositol phosphomannosylinositol phosphoceramide B' (C24) [Golgi] + diglyceride (1-16:1, 2-18:1) [Golgi membrane] | several | 2.-.-.- | IPT1 | 18296751, 9368028
r_3370: inositolphosphotransferase (PI (1-18:0, 2-18:1) MIPC-B' (C24)) | mannosylinositol phosphorylceramide B' (C24) [Golgi] + 1-phosphatidyl-1D-myo-inositol (1-18:0, 2-18:1) [Golgi membrane] => inositol phosphomannosylinositol phosphoceramide B' (C24) [Golgi] + diglyceride (1-18:0, 2-18:1) [Golgi membrane] | several | 2.-.-.- | IPT1 | 18296751, 9368028
r_3371: inositolphosphotransferase (PI (1-18:1, 2-18:1) MIPC-B' (C24)) | mannosylinositol phosphorylceramide B' (C24) [Golgi] + 1-phosphatidyl-1D-myo-inositol (1-18:1, 2-18:1) [Golgi membrane] => inositol phosphomannosylinositol phosphoceramide B' (C24) [Golgi] + diglyceride (1-18:1, 2-18:1) [Golgi membrane] | several | 2.-.-.- | IPT1 | 18296751, 9368028
r_0750: MIPC synthase | GDP-alpha-D-mannose + inositol-P-ceramide B' (C26) => GDP + H+ + mannosylinositol phosphorylceramide B' (C26) | Golgi | 2.-.-.-, 2.4.-.- | (CSG2 and CSH1) or (CSG2 and SUR1) | 12954640, 18296751
r_3372: inositolphosphotransferase (PI (1-16:0, 2-16:1) MIPC-B' (C26)) | mannosylinositol phosphorylceramide B' (C26) [Golgi] + 1-phosphatidyl-1D-myo-inositol (1-16:0, 2-16:1) [Golgi membrane] => inositol phosphomannosylinositol phosphoceramide B' (C26) [Golgi] + diglyceride (1-16:0, 2-16:1) [Golgi membrane] | several | 2.-.-.- | IPT1 | 18296751, 9368028
r_3373: inositolphosphotransferase (PI (1-16:1, 2-16:1) MIPC-B' (C26)) | mannosylinositol phosphorylceramide B' (C26) [Golgi] + 1-phosphatidyl-1D-myo-inositol (1-16:1, 2-16:1) [Golgi membrane] => inositol phosphomannosylinositol phosphoceramide B' (C26) [Golgi] + diglyceride (1-16:1, 2-16:1) [Golgi membrane] | several | 2.-.-.- | IPT1 | 18296751, 9368028
r_3374: inositolphosphotransferase (PI (1-18:0, 2-16:1) MIPC-B' (C26)) | mannosylinositol phosphorylceramide B' (C26) [Golgi] + 1-phosphatidyl-1D-myo-inositol (1-18:0, 2-16:1) [Golgi membrane] => inositol phosphomannosylinositol phosphoceramide B' (C26) [Golgi] + diglyceride (1-18:0, 2-16:1) [Golgi membrane] | several | 2.-.-.- | IPT1 | 18296751, 9368028
r_3375: inositolphosphotransferase (PI (1-18:1, 2-16:1) MIPC-B' (C26)) | mannosylinositol phosphorylceramide B' (C26) [Golgi] + 1-phosphatidyl-1D-myo-inositol (1-18:1, 2-16:1) [Golgi membrane] => inositol phosphomannosylinositol phosphoceramide B' (C26) [Golgi] + diglyceride (1-18:1, 2-16:1) [Golgi membrane] | several | 2.-.-.- | IPT1 | 18296751, 9368028
r_3376: inositolphosphotransferase (PI (1-16:0, 2-18:1) MIPC-B' (C26)) | mannosylinositol phosphorylceramide B' (C26) [Golgi] + 1-phosphatidyl-1D-myo-inositol (1-16:0, 2-18:1) [Golgi membrane] => inositol phosphomannosylinositol phosphoceramide B' (C26) [Golgi] + diglyceride (1-16:0, 2-18:1) [Golgi membrane] | several | 2.-.-.- | IPT1 | 18296751, 9368028
r_3377: inositolphosphotransferase (PI (1-16:1, 2-18:1) MIPC-B' (C26)) | mannosylinositol phosphorylceramide B' (C26) [Golgi] + 1-phosphatidyl-1D-myo-inositol (1-16:1, 2-18:1) [Golgi membrane] => inositol phosphomannosylinositol phosphoceramide B' (C26) [Golgi] + diglyceride (1-16:1, 2-18:1) [Golgi membrane] | several | 2.-.-.- | IPT1 | 18296751, 9368028
r_3378: inositolphosphotransferase (PI (1-18:0, 2-18:1) MIPC-B' (C26)) | mannosylinositol phosphorylceramide B' (C26) [Golgi] + 1-phosphatidyl-1D-myo-inositol (1-18:0, 2-18:1) [Golgi membrane] => inositol phosphomannosylinositol phosphoceramide B' (C26) [Golgi] + diglyceride (1-18:0, 2-18:1) [Golgi membrane] | several | 2.-.-.- | IPT1 | 18296751, 9368028
r_3379: inositolphosphotransferase (PI (1-18:1, 2-18:1) MIPC-B' (C26)) | mannosylinositol phosphorylceramide B' (C26) [Golgi] + 1-phosphatidyl-1D-myo-inositol (1-18:1, 2-18:1) [Golgi membrane] => inositol phosphomannosylinositol phosphoceramide B' (C26) [Golgi] + diglyceride (1-18:1, 2-18:1) [Golgi membrane] | several | 2.-.-.- | IPT1 | 18296751, 9368028
r_0751: MIPC synthase | GDP-alpha-D-mannose + inositol-P-ceramide B (C24) => GDP + H+ + mannosylinositol phosphorylceramide B (C24) | Golgi | 2.-.-.-, 2.4.-.- | (CSG2 and CSH1) or (CSG2 and SUR1) | 12954640, 18296751
r_3380: inositolphosphotransferase (PI (1-16:0, 2-16:1) MIPC-B (C24)) | mannosylinositol phosphorylceramide B (C24) [Golgi] + 1-phosphatidyl-1D-myo-inositol (1-16:0, 2-16:1) [Golgi membrane] => inositol phosphomannosylinositol phosphoceramide B (C24) [Golgi] + diglyceride (1-16:0, 2-16:1) [Golgi membrane] | several | 2.-.-.- | IPT1 | 18296751, 9368028
r_3381: inositolphosphotransferase (PI (1-16:1, 2-16:1) MIPC-B (C24)) | mannosylinositol phosphorylceramide B (C24) [Golgi] + 1-phosphatidyl-1D-myo-inositol (1-16:1, 2-16:1) [Golgi membrane] => inositol phosphomannosylinositol phosphoceramide B (C24) [Golgi] + diglyceride (1-16:1, 2-16:1) [Golgi membrane] | several | 2.-.-.- | IPT1 | 18296751, 9368028
r_3382: inositolphosphotransferase (PI (1-18:0, 2-16:1) MIPC-B (C24)) | mannosylinositol phosphorylceramide B (C24) [Golgi] + 1-phosphatidyl-1D-myo-inositol (1-18:0, 2-16:1) [Golgi membrane] => inositol phosphomannosylinositol phosphoceramide B (C24) [Golgi] + diglyceride (1-18:0, 2-16:1) [Golgi membrane] | several | 2.-.-.- | IPT1 | 18296751, 9368028
r_3383: inositolphosphotransferase (PI (1-18:1, 2-16:1) MIPC-B (C24)) | mannosylinositol phosphorylceramide B (C24) [Golgi] + 1-phosphatidyl-1D-myo-inositol (1-18:1, 2-16:1) [Golgi membrane] => inositol phosphomannosylinositol phosphoceramide B (C24) [Golgi] + diglyceride (1-18:1, 2-16:1) [Golgi membrane] | several | 2.-.-.- | IPT1 | 18296751, 9368028
r_3384: inositolphosphotransferase (PI (1-16:0, 2-18:1) MIPC-B (C24)) | mannosylinositol phosphorylceramide B (C24) [Golgi] + 1-phosphatidyl-1D-myo-inositol (1-16:0, 2-18:1) [Golgi membrane] => inositol phosphomannosylinositol phosphoceramide B (C24) [Golgi] + diglyceride (1-16:0, 2-18:1) [Golgi membrane] | several | 2.-.-.- | IPT1 | 18296751, 9368028
r_3385: inositolphosphotransferase (PI (1-16:1, 2-18:1) MIPC-B (C24)) | mannosylinositol phosphorylceramide B (C24) [Golgi] + 1-phosphatidyl-1D-myo-inositol (1-16:1, 2-18:1) [Golgi membrane] => inositol phosphomannosylinositol phosphoceramide B (C24) [Golgi] + diglyceride (1-16:1, 2-18:1) [Golgi membrane] | several | 2.-.-.- | IPT1 | 18296751, 9368028
r_3386: inositolphosphotransferase (PI (1-18:0, 2-18:1) MIPC-B (C24)) | mannosylinositol phosphorylceramide B (C24) [Golgi] + 1-phosphatidyl-1D-myo-inositol (1-18:0, 2-18:1) [Golgi membrane] => inositol phosphomannosylinositol phosphoceramide B (C24) [Golgi] + diglyceride (1-18:0, 2-18:1) [Golgi membrane] | several | 2.-.-.- | IPT1 | 18296751, 9368028
r_3387: inositolphosphotransferase (PI (1-18:1, 2-18:1) MIPC-B (C24)) | mannosylinositol phosphorylceramide B (C24) [Golgi] + 1-phosphatidyl-1D-myo-inositol (1-18:1, 2-18:1) [Golgi membrane] => inositol phosphomannosylinositol phosphoceramide B (C24) [Golgi] + diglyceride (1-18:1, 2-18:1) [Golgi membrane] | several | 2.-.-.- | IPT1 | 18296751, 9368028
r_0752: MIPC synthase | GDP-alpha-D-mannose + inositol-P-ceramide B (C26) => GDP + H+ + mannosylinositol phosphorylceramide B (C26) | Golgi | 2.-.-.-, 2.4.-.- | (CSG2 and CSH1) or (CSG2 and SUR1) | 12954640, 18296751
r_3388: inositolphosphotransferase (PI (1-16:0, 2-16:1) MIPC-B (C26)) | mannosylinositol phosphorylceramide B (C26) [Golgi] + 1-phosphatidyl-1D-myo-inositol (1-16:0, 2-16:1) [Golgi membrane] => inositol phosphomannosylinositol phosphoceramide B (C26) [Golgi] + diglyceride (1-16:0, 2-16:1) [Golgi membrane] | several | 2.-.-.- | IPT1 | 18296751, 9368028
r_3389: inositolphosphotransferase (PI (1-16:1, 2-16:1) MIPC-B (C26)) | mannosylinositol phosphorylceramide B (C26) [Golgi] + 1-phosphatidyl-1D-myo-inositol (1-16:1, 2-16:1) [Golgi membrane] => inositol phosphomannosylinositol phosphoceramide B (C26) [Golgi] + diglyceride (1-16:1, 2-16:1) [Golgi membrane] | several | 2.-.-.- | IPT1 | 18296751, 9368028
r_3390: inositolphosphotransferase (PI (1-18:0, 2-16:1) MIPC-B (C26)) | mannosylinositol phosphorylceramide B (C26) [Golgi] + 1-phosphatidyl-1D-myo-inositol (1-18:0, 2-16:1) [Golgi membrane] => inositol phosphomannosylinositol phosphoceramide B (C26) [Golgi] + diglyceride (1-18:0, 2-16:1) [Golgi membrane] | several | 2.-.-.- | IPT1 | 18296751, 9368028
r_3391: inositolphosphotransferase (PI (1-18:1, 2-16:1) MIPC-B (C26)) | mannosylinositol phosphorylceramide B (C26) [Golgi] + 1-phosphatidyl-1D-myo-inositol (1-18:1, 2-16:1) [Golgi membrane] => inositol phosphomannosylinositol phosphoceramide B (C26) [Golgi] + diglyceride (1-18:1, 2-16:1) [Golgi membrane] | several | 2.-.-.- | IPT1 | 18296751, 9368028
r_3392: inositolphosphotransferase (PI (1-16:0, 2-18:1) MIPC-B (C26)) | mannosylinositol phosphorylceramide B (C26) [Golgi] + 1-phosphatidyl-1D-myo-inositol (1-16:0, 2-18:1) [Golgi membrane] => inositol phosphomannosylinositol phosphoceramide B (C26) [Golgi] + diglyceride (1-16:0, 2-18:1) [Golgi membrane] | several | 2.-.-.- | IPT1 | 18296751, 9368028
r_3393: inositolphosphotransferase (PI (1-16:1, 2-18:1) MIPC-B (C26)) | mannosylinositol phosphorylceramide B (C26) [Golgi] + 1-phosphatidyl-1D-myo-inositol (1-16:1, 2-18:1) [Golgi membrane] => inositol phosphomannosylinositol phosphoceramide B (C26) [Golgi] + diglyceride (1-16:1, 2-18:1) [Golgi membrane] | several | 2.-.-.- | IPT1 | 18296751, 9368028
r_3394: inositolphosphotransferase (PI (1-18:0, 2-18:1) MIPC-B (C26)) | mannosylinositol phosphorylceramide B (C26) [Golgi] + 1-phosphatidyl-1D-myo-inositol (1-18:0, 2-18:1) [Golgi membrane] => inositol phosphomannosylinositol phosphoceramide B (C26) [Golgi] + diglyceride (1-18:0, 2-18:1) [Golgi membrane] | several | 2.-.-.- | IPT1 | 18296751, 9368028
r_3395: inositolphosphotransferase (PI (1-18:1, 2-18:1) MIPC-B (C26)) | mannosylinositol phosphorylceramide B (C26) [Golgi] + 1-phosphatidyl-1D-myo-inositol (1-18:1, 2-18:1) [Golgi membrane] => inositol phosphomannosylinositol phosphoceramide B (C26) [Golgi] + diglyceride (1-18:1, 2-18:1) [Golgi membrane] | several | 2.-.-.- | IPT1 | 18296751, 9368028
r_0753: MIPC synthase | GDP-alpha-D-mannose + inositol-P-ceramide C (C24) => GDP + H+ + mannosylinositol phosphorylceramide C (C24) | Golgi | 2.-.-.-, 2.4.-.- | (CSG2 and CSH1) or (CSG2 and SUR1) | 12954640, 18296751
r_3396: inositolphosphotransferase (PI (1-16:0, 2-16:1) MIPC-C (C24)) | mannosylinositol phosphorylceramide C (C24) [Golgi] + 1-phosphatidyl-1D-myo-inositol (1-16:0, 2-16:1) [Golgi membrane] => inositol phosphomannosylinositol phosphoceramide C (C24) [Golgi] + diglyceride (1-16:0, 2-16:1) [Golgi membrane] | several | 2.-.-.- | IPT1 | 18296751, 9368028
r_3397: inositolphosphotransferase (PI (1-16:1, 2-16:1) MIPC-C (C24)) | mannosylinositol phosphorylceramide C (C24) [Golgi] + 1-phosphatidyl-1D-myo-inositol (1-16:1, 2-16:1) [Golgi membrane] => inositol phosphomannosylinositol phosphoceramide C (C24) [Golgi] + diglyceride (1-16:1, 2-16:1) [Golgi membrane] | several | 2.-.-.- | IPT1 | 18296751, 9368028
r_3398: inositolphosphotransferase (PI (1-18:0, 2-16:1) MIPC-C (C24)) | mannosylinositol phosphorylceramide C (C24) [Golgi] + 1-phosphatidyl-1D-myo-inositol (1-18:0, 2-16:1) [Golgi membrane] => inositol phosphomannosylinositol phosphoceramide C (C24) [Golgi] + diglyceride (1-18:0, 2-16:1) [Golgi membrane] | several | 2.-.-.- | IPT1 | 18296751, 9368028
r_3399: inositolphosphotransferase (PI (1-18:1, 2-16:1) MIPC-C (C24)) | mannosylinositol phosphorylceramide C (C24) [Golgi] + 1-phosphatidyl-1D-myo-inositol (1-18:1, 2-16:1) [Golgi membrane] => inositol phosphomannosylinositol phosphoceramide C (C24) [Golgi] + diglyceride (1-18:1, 2-16:1) [Golgi membrane] | several | 2.-.-.- | IPT1 | 18296751, 9368028
r_3400: inositolphosphotransferase (PI (1-16:0, 2-18:1) MIPC-C (C24)) | mannosylinositol phosphorylceramide C (C24) [Golgi] + 1-phosphatidyl-1D-myo-inositol (1-16:0, 2-18:1) [Golgi membrane] => inositol phosphomannosylinositol phosphoceramide C (C24) [Golgi] + diglyceride (1-16:0, 2-18:1) [Golgi membrane] | several | 2.-.-.- | IPT1 | 18296751, 9368028
r_3401: inositolphosphotransferase (PI (1-16:1, 2-18:1) MIPC-C (C24)) | mannosylinositol phosphorylceramide C (C24) [Golgi] + 1-phosphatidyl-1D-myo-inositol (1-16:1, 2-18:1) [Golgi membrane] => inositol phosphomannosylinositol phosphoceramide C (C24) [Golgi] + diglyceride (1-16:1, 2-18:1) [Golgi membrane] | several | 2.-.-.- | IPT1 | 18296751, 9368028
r_3402: inositolphosphotransferase (PI (1-18:0, 2-18:1) MIPC-C (C24)) | mannosylinositol phosphorylceramide C (C24) [Golgi] + 1-phosphatidyl-1D-myo-inositol (1-18:0, 2-18:1) [Golgi membrane] => inositol phosphomannosylinositol phosphoceramide C (C24) [Golgi] + diglyceride (1-18:0, 2-18:1) [Golgi membrane] | several | 2.-.-.- | IPT1 | 18296751, 9368028
r_3403: inositolphosphotransferase (PI (1-18:1, 2-18:1) MIPC-C (C24)) | mannosylinositol phosphorylceramide C (C24) [Golgi] + 1-phosphatidyl-1D-myo-inositol (1-18:1, 2-18:1) [Golgi membrane] => inositol phosphomannosylinositol phosphoceramide C (C24) [Golgi] + diglyceride (1-18:1, 2-18:1) [Golgi membrane] | several | 2.-.-.- | IPT1 | 18296751, 9368028
r_0754: MIPC synthase | GDP-alpha-D-mannose + inositol-P-ceramide C (C26) => GDP + H+ + mannosylinositol phosphorylceramide C (C26) | Golgi | 2.-.-.-, 2.4.-.- | (CSG2 and CSH1) or (CSG2 and SUR1) | 12954640, 18296751
r_3404: inositolphosphotransferase (PI (1-16:0, 2-16:1) MIPC-C (C26)) | mannosylinositol phosphorylceramide C (C26) [Golgi] + 1-phosphatidyl-1D-myo-inositol (1-16:0, 2-16:1) [Golgi membrane] => inositol phosphomannosylinositol phosphoceramide C (C26) [Golgi] + diglyceride (1-16:0, 2-16:1) [Golgi membrane] | several | 2.-.-.- | IPT1 | 18296751, 9368028
r_3405: inositolphosphotransferase (PI (1-16:1, 2-16:1) MIPC-C (C26)) | mannosylinositol phosphorylceramide C (C26) [Golgi] + 1-phosphatidyl-1D-myo-inositol (1-16:1, 2-16:1) [Golgi membrane] => inositol phosphomannosylinositol phosphoceramide C (C26) [Golgi] + diglyceride (1-16:1, 2-16:1) [Golgi membrane] | several | 2.-.-.- | IPT1 | 18296751, 9368028
r_3406: inositolphosphotransferase (PI (1-18:0, 2-16:1) MIPC-C (C26)) | mannosylinositol phosphorylceramide C (C26) [Golgi] + 1-phosphatidyl-1D-myo-inositol (1-18:0, 2-16:1) [Golgi membrane] => inositol phosphomannosylinositol phosphoceramide C (C26) [Golgi] + diglyceride (1-18:0, 2-16:1) [Golgi membrane] | several | 2.-.-.- | IPT1 | 18296751, 9368028
r_3407: inositolphosphotransferase (PI (1-18:1, 2-16:1) MIPC-C (C26)) | mannosylinositol phosphorylceramide C (C26) [Golgi] + 1-phosphatidyl-1D-myo-inositol (1-18:1, 2-16:1) [Golgi membrane] => inositol phosphomannosylinositol phosphoceramide C (C26) [Golgi] + diglyceride (1-18:1, 2-16:1) [Golgi membrane] | several | 2.-.-.- | IPT1 | 18296751, 9368028
r_3408: inositolphosphotransferase (PI (1-16:0, 2-18:1) MIPC-C (C26)) | mannosylinositol phosphorylceramide C (C26) [Golgi] + 1-phosphatidyl-1D-myo-inositol (1-16:0, 2-18:1) [Golgi membrane] => inositol phosphomannosylinositol phosphoceramide C (C26) [Golgi] + diglyceride (1-16:0, 2-18:1) [Golgi membrane] | several | 2.-.-.- | IPT1 | 18296751, 9368028
r_3409: inositolphosphotransferase (PI (1-16:1, 2-18:1) MIPC-C (C26)) | mannosylinositol phosphorylceramide C (C26) [Golgi] + 1-phosphatidyl-1D-myo-inositol (1-16:1, 2-18:1) [Golgi membrane] => inositol phosphomannosylinositol phosphoceramide C (C26) [Golgi] + diglyceride (1-16:1, 2-18:1) [Golgi membrane] | several | 2.-.-.- | IPT1 | 18296751, 9368028
r_3410: inositolphosphotransferase (PI (1-18:0, 2-18:1) MIPC-C (C26)) | mannosylinositol phosphorylceramide C (C26) [Golgi] + 1-phosphatidyl-1D-myo-inositol (1-18:0, 2-18:1) [Golgi membrane] => inositol phosphomannosylinositol phosphoceramide C (C26) [Golgi] + diglyceride (1-18:0, 2-18:1) [Golgi membrane] | several | 2.-.-.- | IPT1 | 18296751, 9368028
r_3411: inositolphosphotransferase (PI (1-18:1, 2-18:1) MIPC-C (C26)) | mannosylinositol phosphorylceramide C (C26) [Golgi] + 1-phosphatidyl-1D-myo-inositol (1-18:1, 2-18:1) [Golgi membrane] => inositol phosphomannosylinositol phosphoceramide C (C26) [Golgi] + diglyceride (1-18:1, 2-18:1) [Golgi membrane] | several | 2.-.-.- | IPT1 | 18296751, 9368028
r_0755: MIPC synthase | GDP-alpha-D-mannose + inositol-P-ceramide D (C24) => GDP + H+ + mannosylinositol phosphorylceramide D (C24) | Golgi | 2.-.-.-, 2.4.-.- | (CSG2 and CSH1) or (CSG2 and SUR1) | 12954640, 18296751
r_3412: inositolphosphotransferase (PI (1-16:0, 2-16:1) MIPC-D (C24)) | mannosylinositol phosphorylceramide D (C24) [Golgi] + 1-phosphatidyl-1D-myo-inositol (1-16:0, 2-16:1) [Golgi membrane] => inositol phosphomannosylinositol phosphoceramide D (C24) [Golgi] + diglyceride (1-16:0, 2-16:1) [Golgi membrane] | several | 2.-.-.- | IPT1 | 18296751, 9368028
r_3413: inositolphosphotransferase (PI (1-16:1, 2-16:1) MIPC-D (C24)) | mannosylinositol phosphorylceramide D (C24) [Golgi] + 1-phosphatidyl-1D-myo-inositol (1-16:1, 2-16:1) [Golgi membrane] => inositol phosphomannosylinositol phosphoceramide D (C24) [Golgi] + diglyceride (1-16:1, 2-16:1) [Golgi membrane] | several | 2.-.-.- | IPT1 | 18296751, 9368028
r_3414: inositolphosphotransferase (PI (1-18:0, 2-16:1) MIPC-D (C24)) | mannosylinositol phosphorylceramide D (C24) [Golgi] + 1-phosphatidyl-1D-myo-inositol (1-18:0, 2-16:1) [Golgi membrane] => inositol phosphomannosylinositol phosphoceramide D (C24) [Golgi] + diglyceride (1-18:0, 2-16:1) [Golgi membrane] | several | 2.-.-.- | IPT1 | 18296751, 9368028
r_3415: inositolphosphotransferase (PI (1-18:1, 2-16:1) MIPC-D (C24)) | mannosylinositol phosphorylceramide D (C24) [Golgi] + 1-phosphatidyl-1D-myo-inositol (1-18:1, 2-16:1) [Golgi membrane] => inositol phosphomannosylinositol phosphoceramide D (C24) [Golgi] + diglyceride (1-18:1, 2-16:1) [Golgi membrane] | several | 2.-.-.- | IPT1 | 18296751, 9368028
r_3416: inositolphosphotransferase (PI (1-16:0, 2-18:1) MIPC-D (C24)) | mannosylinositol phosphorylceramide D (C24) [Golgi] + 1-phosphatidyl-1D-myo-inositol (1-16:0, 2-18:1) [Golgi membrane] => inositol phosphomannosylinositol phosphoceramide D (C24) [Golgi] + diglyceride (1-16:0, 2-18:1) [Golgi membrane] | several | 2.-.-.- | IPT1 | 18296751, 9368028
r_3417: inositolphosphotransferase (PI (1-16:1, 2-18:1) MIPC-D (C24)) | mannosylinositol phosphorylceramide D (C24) [Golgi] + 1-phosphatidyl-1D-myo-inositol (1-16:1, 2-18:1) [Golgi membrane] => inositol phosphomannosylinositol phosphoceramide D (C24) [Golgi] + diglyceride (1-16:1, 2-18:1) [Golgi membrane] | several | 2.-.-.- | IPT1 | 18296751, 9368028
r_3418: inositolphosphotransferase (PI (1-18:0, 2-18:1) MIPC-D (C24)) | mannosylinositol phosphorylceramide D (C24) [Golgi] + 1-phosphatidyl-1D-myo-inositol (1-18:0, 2-18:1) [Golgi membrane] => inositol phosphomannosylinositol phosphoceramide D (C24) [Golgi] + diglyceride (1-18:0, 2-18:1) [Golgi membrane] | several | 2.-.-.- | IPT1 | 18296751, 9368028
r_3419: inositolphosphotransferase (PI (1-18:1, 2-18:1) MIPC-D (C24)) | mannosylinositol phosphorylceramide D (C24) [Golgi] + 1-phosphatidyl-1D-myo-inositol (1-18:1, 2-18:1) [Golgi membrane] => inositol phosphomannosylinositol phosphoceramide D (C24) [Golgi] + diglyceride (1-18:1, 2-18:1) [Golgi membrane] | several | 2.-.-.- | IPT1 | 18296751, 9368028
r_0756: MIPC synthase | GDP-alpha-D-mannose + inositol-P-ceramide D (C26) => GDP + H+ + mannosylinositol phosphorylceramide D (C26) | Golgi | 2.-.-.-, 2.4.-.- | (CSG2 and CSH1) or (CSG2 and SUR1) | 12954640, 18296751
r_3420: inositolphosphotransferase (PI (1-16:0, 2-16:1) MIPC-D (C26)) | mannosylinositol phosphorylceramide D (C26) [Golgi] + 1-phosphatidyl-1D-myo-inositol (1-16:0, 2-16:1) [Golgi membrane] => inositol phosphomannosylinositol phosphoceramide D (C26) [Golgi] + diglyceride (1-16:0, 2-16:1) [Golgi membrane] | several | 2.-.-.- | IPT1 | 18296751, 9368028
r_3421: inositolphosphotransferase (PI (1-16:1, 2-16:1) MIPC-D (C26)) | mannosylinositol phosphorylceramide D (C26) [Golgi] + 1-phosphatidyl-1D-myo-inositol (1-16:1, 2-16:1) [Golgi membrane] => inositol phosphomannosylinositol phosphoceramide D (C26) [Golgi] + diglyceride (1-16:1, 2-16:1) [Golgi membrane] | several | 2.-.-.- | IPT1 | 18296751, 9368028
r_3422: inositolphosphotransferase (PI (1-18:0, 2-16:1) MIPC-D (C26)) | mannosylinositol phosphorylceramide D (C26) [Golgi] + 1-phosphatidyl-1D-myo-inositol (1-18:0, 2-16:1) [Golgi membrane] => inositol phosphomannosylinositol phosphoceramide D (C26) [Golgi] + diglyceride (1-18:0, 2-16:1) [Golgi membrane] | several | 2.-.-.- | IPT1 | 18296751, 9368028
r_3423: inositolphosphotransferase (PI (1-18:1, 2-16:1) MIPC-D (C26)) | mannosylinositol phosphorylceramide D (C26) [Golgi] + 1-phosphatidyl-1D-myo-inositol (1-18:1, 2-16:1) [Golgi membrane] => inositol phosphomannosylinositol phosphoceramide D (C26) [Golgi] + diglyceride (1-18:1, 2-16:1) [Golgi membrane] | several | 2.-.-.- | IPT1 | 18296751, 9368028
r_3424: inositolphosphotransferase (PI (1-16:0, 2-18:1) MIPC-D (C26)) | mannosylinositol phosphorylceramide D (C26) [Golgi] + 1-phosphatidyl-1D-myo-inositol (1-16:0, 2-18:1) [Golgi membrane] => inositol phosphomannosylinositol phosphoceramide D (C26) [Golgi] + diglyceride (1-16:0, 2-18:1) [Golgi membrane] | several | 2.-.-.- | IPT1 | 18296751, 9368028
r_3425: inositolphosphotransferase (PI (1-16:1, 2-18:1) MIPC-D (C26)) | mannosylinositol phosphorylceramide D (C26) [Golgi] + 1-phosphatidyl-1D-myo-inositol (1-16:1, 2-18:1) [Golgi membrane] => inositol phosphomannosylinositol phosphoceramide D (C26) [Golgi] + diglyceride (1-16:1, 2-18:1) [Golgi membrane] | several | 2.-.-.- | IPT1 | 18296751, 9368028
r_3426: inositolphosphotransferase (PI (1-18:0, 2-18:1) MIPC-D (C26)) | mannosylinositol phosphorylceramide D (C26) [Golgi] + 1-phosphatidyl-1D-myo-inositol (1-18:0, 2-18:1) [Golgi membrane] => inositol phosphomannosylinositol phosphoceramide D (C26) [Golgi] + diglyceride (1-18:0, 2-18:1) [Golgi membrane] | several | 2.-.-.- | IPT1 | 18296751, 9368028
r_3427: inositolphosphotransferase (PI (1-18:1, 2-18:1) MIPC-D (C26)) | mannosylinositol phosphorylceramide D (C26) [Golgi] + 1-phosphatidyl-1D-myo-inositol (1-18:1, 2-18:1) [Golgi membrane] => inositol phosphomannosylinositol phosphoceramide D (C26) [Golgi] + diglyceride (1-18:1, 2-18:1) [Golgi membrane] | several | 2.-.-.- | IPT1 | 18296751, 9368028